One subsystem of Path2Models BMID000000140654, a genome-scale metabolic model of Methylobacterium extorquens (strain DSM 5838 / DM4): 3 reactions and 1 gene.
The model assigns no subsystems; reactions are grouped by the KEGG pathway of their KEGG reaction, so a group may be only a fragment of its pathway. Arrows are two-way because the pipeline did not curate directions.

- D-argininium(1+) + a 2-oxocarboxylate <-> 5-guanidino-2-oxopentanoate + a D-amino acid in the intracellular. D-Arginine:2-oxoglutarate aminotransferase (EC 2.6.1.21), encoded by METD_RS05035.
- D-ornithinium(1+) + a 2-oxocarboxylate <-> 5-amino-2-oxopentanoic acid zwitterion + a D-amino acid in the intracellular. D-Ornithine:2-oxoglutarate aminotransferase (EC 2.6.1.21), encoded by METD_RS05035.
- NH4(+) + 5-amino-2-oxopentanoic acid zwitterion + hydrogen peroxide <-> D-ornithinium(1+) + H2O + dioxygen in the intracellular. D-Ornithine:oxygen oxidoreductase (deaminating) (EC 1.4.3.3), encoded by METD_RS05035.

Subsystem: D-Arginine and D-ornithine metabolism